ModelinRefCondition_pram_c (bgoli/cbmpy-dev): Cell Envelope Biosynthesis
Organism: an organism or community that the file does not name
70 reactions.
The model file names no subsystems; reactions are grouped by the subsystem or pathway that their identifiers have in BiGG, VMH, KEGG or MetaCyc, so a group may be only a fragment of its pathway.

1. glutamine-fructose-6-phosphate transaminase (GF6PTA), EC 2.6.1.16
   L-Glutamine + D-Fructose 6-phosphate → L-Glutamate + D-Glucosamine 6-phosphate  (cytosol)

2. phosphoglucosamine mutase (PGAMT), EC 5.4.2.10
   D-Glucosamine 1-phosphate ⇌ D-Glucosamine 6-phosphate  (cytosol)

3. glutamate racemase (GLUR), EC 5.1.1.3
   D-Glutamate ⇌ L-Glutamate  (cytosol)

4. 3-oxoacyl-[acyl-carrier-protein] reductase (n-C4_0) (3OAR40), EC 1.1.1.100
   H+ + NADPH + Acetoacetyl-ACP ⇌ (3R)-3-Hydroxyacyl-[acyl-carrier protein] + NADP+  (cytosol)

5. 3-hydroxyacyl-[acyl-carrier-protein] dehydratase (n-C4_0) (3HAD40), EC 4.2.1.58
   (3R)-3-Hydroxyacyl-[acyl-carrier protein] → H2O + But-2-enoyl-[acyl-carrier protein]  (cytosol)

6. enoyl-[acyl-carrier-protein] reductase (NADPH) (n-C4_0) (EAR40y), EC 2.3.1.86
   H+ + But-2-enoyl-[acyl-carrier protein] + NADPH → NADP+ + Butyryl-ACP (n-C4_0ACP)  (cytosol)

7. 3-oxoacyl-[acyl-carrier-protein] synthase (n-C6_0) (3OAS60), EC 2.3.1.86
   H+ + Malonyl-[acyl-carrier protein] + Butyryl-ACP (n-C4_0ACP) → CO2 + 3-Oxohexanoyl-[acyl-carrier protein] + acyl carrier protein  (cytosol)

8. 3-oxoacyl-[acyl-carrier-protein] reductase (n-C6_0) (3OAR60), EC 1.1.1.100, 2.3.1.-, 2.3.1.85
   H+ + NADPH + 3-Oxohexanoyl-[acyl-carrier protein] ⇌ (R)-3-Hydroxyhexanoyl-[acyl-carrier protein] + NADP+  (cytosol)

9. 3-hydroxyacyl-[acyl-carrier-protein] dehydratase (n-C6_0) (3HAD60), EC 2.3.1.-, 2.3.1.85, 2.3.1.86
   (R)-3-Hydroxyhexanoyl-[acyl-carrier protein] → H2O + trans-Hex-2-enoyl-[acyl-carrier protein]  (cytosol)

10. enoyl-[acyl-carrier-protein] reductase (NADPH) (n-C6_0) (EAR60y), EC 2.3.1.86
   H+ + trans-Hex-2-enoyl-[acyl-carrier protein] + NADPH → NADP+ + Hexanoyl-ACP (n-C6_0ACP)  (cytosol)

11. 3-oxoacyl-[acyl-carrier-protein] synthase (n-C8_0) (3OAS80), EC 2.3.1.86
   H+ + Malonyl-[acyl-carrier protein] + Hexanoyl-ACP (n-C6_0ACP) → CO2 + 3-Oxooctanoyl-[acyl-carrier protein] + acyl carrier protein  (cytosol)

12. 3-oxoacyl-[acyl-carrier-protein] reductase (n-C8_0) (3OAR80), EC 1.1.1.100, 2.3.1.-, 2.3.1.85
   H+ + NADPH + 3-Oxooctanoyl-[acyl-carrier protein] ⇌ (R)-3-Hydroxyoctanoyl-[acyl-carrier protein] + NADP+  (cytosol)

13. 3-hydroxyacyl-[acyl-carrier-protein] dehydratase (n-C8_0) (3HAD80), EC 2.3.1.-, 2.3.1.85, 2.3.1.86
   (R)-3-Hydroxyoctanoyl-[acyl-carrier protein] → H2O + trans-Oct-2-enoyl-[acyl-carrier protein]  (cytosol)

14. enoyl-[acyl-carrier-protein] reductase (NADPH) (n-C8_0) (EAR80y), EC 2.3.1.86
   H+ + trans-Oct-2-enoyl-[acyl-carrier protein] + NADPH → NADP+ + Octanoyl-ACP (n-C8_0ACP)  (cytosol)

15. 3-oxoacyl-[acyl-carrier-protein] synthase (n-C10_0) (3OAS100), EC 2.3.1.86
   H+ + Malonyl-[acyl-carrier protein] + Octanoyl-ACP (n-C8_0ACP) → CO2 + 3-Oxodecanoyl-[acyl-carrier protein] + acyl carrier protein  (cytosol)

16. 3-oxoacyl-[acyl-carrier-protein] reductase (n-C10_0) (3OAR100), EC 1.1.1.100, 2.3.1.-, 2.3.1.85
   H+ + 3-Oxodecanoyl-[acyl-carrier protein] + NADPH ⇌ (R)-3-Hydroxydecanoyl-[acyl-carrier protein] + NADP+  (cytosol)

17. 3-hydroxyacyl-[acyl-carrier-protein] dehydratase (n-C10_0) (3HAD100), EC 2.3.1.-, 2.3.1.85, 2.3.1.86
   (R)-3-Hydroxydecanoyl-[acyl-carrier protein] → H2O + trans-Dec-2-enoyl-[acyl-carrier protein]  (cytosol)

18. enoyl-[acyl-carrier-protein] reductase (NADPH) (n-C10_0) (EAR100y), EC 2.3.1.86
   H+ + trans-Dec-2-enoyl-[acyl-carrier protein] + NADPH → NADP+ + Decanoyl-ACP (n-C10_0ACP)  (cytosol)

19. 3-oxoacyl-[acyl-carrier-protein] synthase (n-C12_0) (3OAS120), EC 2.3.1.86
   H+ + Malonyl-[acyl-carrier protein] + Decanoyl-ACP (n-C10_0ACP) → CO2 + 3-Oxododecanoyl-[acyl-carrier protein] + acyl carrier protein  (cytosol)

20. 3-oxoacyl-[acyl-carrier-protein] reductase (n-C12_0) (3OAR120), EC 1.1.1.100, 2.3.1.-, 2.3.1.85
   H+ + NADPH + 3-Oxododecanoyl-[acyl-carrier protein] ⇌ (R)-3-Hydroxydodecanoyl-[acyl-carrier protein] + NADP+  (cytosol)

21. 3-hydroxyacyl-[acyl-carrier-protein] dehydratase (n-C12_0) (3HAD120), EC 2.3.1.-, 2.3.1.85, 2.3.1.86
   (R)-3-Hydroxydodecanoyl-[acyl-carrier protein] → H2O + trans-Dodec-2-enoyl-[acyl-carrier protein]  (cytosol)

22. enoyl-[acyl-carrier-protein] reductase (NADPH) (n-C12_0) (EAR120y), EC 2.3.1.86
   H+ + trans-Dodec-2-enoyl-[acyl-carrier protein] + NADPH → NADP+ + Dodecanoyl-ACP (n-C12_0ACP)  (cytosol)

23. 3-oxoacyl-[acyl-carrier-protein] synthase (n-C14_0) (3OAS140), EC 2.3.1.86
   H+ + Malonyl-[acyl-carrier protein] + Dodecanoyl-ACP (n-C12_0ACP) → CO2 + 3-Oxotetradecanoyl-[acyl-carrier protein] + acyl carrier protein  (cytosol)

24. 3-oxoacyl-[acyl-carrier-protein] reductase (n-C14_0) (3OAR140), EC 1.1.1.100, 2.3.1.-, 2.3.1.85
   H+ + NADPH + 3-Oxotetradecanoyl-[acyl-carrier protein] → (R)-3-Hydroxytetradecanoyl-[acyl-carrier protein] + NADP+  (cytosol)

25. 3-hydroxyacyl-[acyl-carrier-protein] dehydratase (n-C14_0) (3HAD140), EC 2.3.1.-, 2.3.1.85, 2.3.1.86
   (R)-3-Hydroxytetradecanoyl-[acyl-carrier protein] → H2O + trans-Tetradec-2-enoyl-[acyl-carrier protein]  (cytosol)

26. enoyl-[acyl-carrier-protein] reductase (NADPH) (n-C14_0) (EAR140y), EC 2.3.1.86
   H+ + trans-Tetradec-2-enoyl-[acyl-carrier protein] + NADPH → NADP+ + Myristoyl-ACP (n-C14_0ACP)  (cytosol)

27. 3-oxoacyl-[acyl-carrier-protein] synthase (n-C16_0) (3OAS160), EC 2.3.1.86
   H+ + Malonyl-[acyl-carrier protein] + Myristoyl-ACP (n-C14_0ACP) → CO2 + 3-Oxohexadecanoyl-[acyl-carrier protein] + acyl carrier protein  (cytosol)

28. 3-oxoacyl-[acyl-carrier-protein] reductase (n-C16_0) (3OAR160), EC 1.1.1.100, 2.3.1.-, 2.3.1.85
   H+ + NADPH + 3-Oxohexadecanoyl-[acyl-carrier protein] ⇌ R-3-hydroxypalmitoyl-[acyl-carrier protein] + NADP+  (cytosol)

29. 3-hydroxyacyl-[acyl-carrier-protein] dehydratase (n-C16_0) (3HAD160), EC 2.3.1.-, 2.3.1.85, 2.3.1.86
   R-3-hydroxypalmitoyl-[acyl-carrier protein] → H2O + trans-Hexadec-2-enoyl-[acyl-carrier protein]  (cytosol)

30. enoyl-[acyl-carrier-protein] reductase (NADPH) (n-C16_0) (EAR160y), EC 1.3.1.10
   H+ + trans-Hexadec-2-enoyl-[acyl-carrier protein] + NADPH → NADP+ + Palmitoyl-ACP (n-C16_0ACP)  (cytosol)

31. 3-oxoacyl-[acyl-carrier-protein] synthase (n-C18_0) (3OAS180), EC 2.3.1.41
   H+ + Malonyl-[acyl-carrier protein] + Palmitoyl-ACP (n-C16_0ACP) → CO2 + 3-Oxooctadecanoyl-[acyl-carrier protein] + acyl carrier protein  (cytosol)

32. 3-oxoacyl-[acyl-carrier-protein] reductase (n-C18_0) (3OAR180), EC 1.1.1.100
   H+ + NADPH + 3-Oxooctadecanoyl-[acyl-carrier protein] → (R)-3-Hydroxyoctadecanoyl-[acyl-carrier protein] + NADP+  (cytosol)

33. 3-hydroxyacyl-[acyl-carrier-protein] dehydratase (n-C18_0) (3HAD180), EC 2.3.1.-, 4.2.1.-, 4.2.1.61
   (R)-3-Hydroxyoctadecanoyl-[acyl-carrier protein] → H2O + trans-octadec-2-enoyl-[acyl-carrier protein]  (cytosol)

34. enoyl-[acyl-carrier-protein] reductase (NADPH) (n-C18_0) (EAR180y), EC 1.3.1.10
   H+ + trans-octadec-2-enoyl-[acyl-carrier protein] + NADPH → NADP+ + Octadecanoyl-ACP (n-C18_0ACP)  (cytosol)

35. trans-2-decenoyl-ACP isomerase (T2DECAI)
   trans-Dec-2-enoyl-[acyl-carrier protein] ⇌ cis-dec-3-enoyl-[acyl-carrier protein] (n-C10_1)  (cytosol)

36. 3-oxoacyl-[acyl-carrier-protein] synthase (n-C12_1) (3OAS121), EC 2.3.1.41
   H+ + Malonyl-[acyl-carrier protein] + cis-dec-3-enoyl-[acyl-carrier protein] (n-C10_1) → CO2 + 3-oxo-cis-dodec-5-enoyl-[acyl-carrier protein] + acyl carrier protein  (cytosol)

37. 3-oxoacyl-[acyl-carrier-protein] reductase (n-C12_1) (3OAR121), EC 1.1.1.100
   H+ + NADPH + 3-oxo-cis-dodec-5-enoyl-[acyl-carrier protein] → (R)-3-hydroxy-cis-dodec-5-enoyl-[acyl-carrier protein] + NADP+  (cytosol)

38. 3-hydroxyacyl-[acyl-carrier-protein] dehydratase (n-C12_1) (3HAD121), EC 4.2.1.61
   (R)-3-hydroxy-cis-dodec-5-enoyl-[acyl-carrier protein] → H2O + trans-3-cis-5-dodecenoyl-[acyl-carrier protein]  (cytosol)

39. enoyl-[acyl-carrier-protein] reductase (NADPH) (n-C12_1) (EAR121y), EC 1.3.1.10
   H+ + trans-3-cis-5-dodecenoyl-[acyl-carrier protein] + NADPH → NADP+ + cis-dodec-5-enoyl-[acyl-carrier protein] (n-C12_1)  (cytosol)

40. 3-oxoacyl-[acyl-carrier-protein] synthase (n-C14_1) (3OAS141), EC 2.3.1.41
   H+ + Malonyl-[acyl-carrier protein] + cis-dodec-5-enoyl-[acyl-carrier protein] (n-C12_1) → CO2 + 3-oxo-cis-myristol-7-eoyl-[acyl-carrier protein] + acyl carrier protein  (cytosol)

41. 3-oxoacyl-[acyl-carrier-protein] reductase (n-C14_1) (3OAR141), EC 1.1.1.100
   H+ + NADPH + 3-oxo-cis-myristol-7-eoyl-[acyl-carrier protein] → (R)-3-hydroxy-cis-myristol-7-eoyl-[acyl-carrier protein] + NADP+  (cytosol)

42. 3-hydroxyacyl-[acyl-carrier-protein] dehydratase (n-C14_1) (3HAD141), EC 4.2.1.61
   (R)-3-hydroxy-cis-myristol-7-eoyl-[acyl-carrier protein] → H2O + trans-3-cis-7-myristoleoyl-[acyl-carrier protein]  (cytosol)

43. enoyl-[acyl-carrier-protein] reductase (NADPH) (n-C14_1) (EAR141y), EC 1.3.1.10
   H+ + trans-3-cis-7-myristoleoyl-[acyl-carrier protein] + NADPH → NADP+ + cis-tetradec-7-enoyl-[acyl-carrier protein] (n-C14_1)  (cytosol)

44. 3-oxoacyl-[acyl-carrier-protein] synthase (n-C16_1) (3OAS161), EC 2.3.1.41
   H+ + Malonyl-[acyl-carrier protein] + cis-tetradec-7-enoyl-[acyl-carrier protein] (n-C14_1) → CO2 + 3-oxo-cis-palm-9-eoyl-[acyl-carrier protein] + acyl carrier protein  (cytosol)

45. 3-oxoacyl-[acyl-carrier-protein] reductase (n-C16_1) (3OAR161), EC 1.1.1.100
   H+ + NADPH + 3-oxo-cis-palm-9-eoyl-[acyl-carrier protein] → (R)-3-hydroxy-cis-palm-9-eoyl-[acyl-carrier protein] + NADP+  (cytosol)

46. 3-hydroxyacyl-[acyl-carrier-protein] dehydratase (n-C16_1) (3HAD161), EC 4.2.1.61
   (R)-3-hydroxy-cis-palm-9-eoyl-[acyl-carrier protein] → H2O + trans-3-cis-9-palmitoleoyl-[acyl-carrier protein]  (cytosol)

47. enoyl-[acyl-carrier-protein] reductase (NADPH) (n-C16_1) (EAR161y), EC 1.3.1.10
   H+ + trans-3-cis-9-palmitoleoyl-[acyl-carrier protein] + NADPH → NADP+ + cis-hexadec-9-enoyl-[acyl-carrier protein] (n-C16_1)  (cytosol)

48. 3-oxoacyl-[acyl-carrier-protein] synthase (n-C18_1) (3OAS181), EC 2.3.1.179
   H+ + Malonyl-[acyl-carrier protein] + cis-hexadec-9-enoyl-[acyl-carrier protein] (n-C16_1) → CO2 + 3-oxo-cis-vacc-11-enoyl-[acyl-carrier protein] + acyl carrier protein  (cytosol)

49. 3-oxoacyl-[acyl-carrier-protein] reductase (n-C18_1) (3OAR181), EC 1.1.1.100
   H+ + NADPH + 3-oxo-cis-vacc-11-enoyl-[acyl-carrier protein] → (R)-3-hydroxy-cis-vacc-11-enoyl-[acyl-carrier protein] + NADP+  (cytosol)

50. 3-hydroxyacyl-[acyl-carrier-protein] dehydratase (n-C18_1) (3HAD181), EC 4.2.1.61
   (R)-3-hydroxy-cis-vacc-11-enoyl-[acyl-carrier protein] → H2O + trans-3-cis-11-vacceoyl-[acyl-carrier protein]  (cytosol)

51. enoyl-[acyl-carrier-protein] reductase (NADPH) (n-C18_1) (EAR181y), EC 1.3.1.10
   H+ + trans-3-cis-11-vacceoyl-[acyl-carrier protein] + NADPH → NADP+ + cis-octadec-11-enoyl-[acyl-carrier protein] (n-C18_1)  (cytosol)

52. D-alanine-D-alanine ligase (reversible) (ALAALAr), EC 6.3.2.4
   ATP + 2 D-Alanine ⇌ ADP + H+ + Phosphate + D-Alanyl-D-alanine  (cytosol)

53. UDP-N-acetylmuramoyl-L-alanyl-D-glutamyl-meso-2,6-diaminopimeloyl-D-alanyl-D-alanine synthetase (UGMDDS), EC 6.3.2.10
   ATP + D-Alanyl-D-alanine + UDP-N-acetylmuramoyl-L-alanyl-D-gamma-glutamyl-meso-2,6-diaminopimelate → ADP + H+ + Phosphate + UDP-N-acetylmuramoyl-L-alanyl-D-glutamyl-meso-2,6-diaminopimeloyl-D-alanyl-D-alanine  (cytosol)

54. phospho-N-acetylmuramoyl-pentapeptide-transferase (meso-2,6-diaminopimelate) (PAPPT3), EC 2.7.8.13
   Undecaprenyl phosphate + UDP-N-acetylmuramoyl-L-alanyl-D-glutamyl-meso-2,6-diaminopimeloyl-D-alanyl-D-alanine → UMP + Undecaprenyl-diphospho-N-acetylmuramoyl-L-alanyl-D-glutamyl-meso-2,6-diaminopimeloyl-D-alanyl-D-alanine  (cytosol)

55. UDP-N-acetylglucosamine-N-acetylmuramyl-(pentapeptide)pyrophosphoryl-undecaprenol N-acetylglucosamine transferase (UAGPT3), EC 2.4.1.227
   Undecaprenyl-diphospho-N-acetylmuramoyl-L-alanyl-D-glutamyl-meso-2,6-diaminopimeloyl-D-alanyl-D-alanine + UDP-N-acetyl-D-glucosamine → H+ + UDP + Undecaprenyl-diphospho-N-acetylmuramoyl-(N-acetylglucosamine)-L-ala-D-glu-meso-2,6-diaminopimeloyl-D-ala-D-ala  (cytosol)

56. mannose-1-phosphate guanylyltransferase(GDP) (MAN1PT2), EC 2.7.7.22
   H+ + GDP + D-Mannose 1-phosphate → Phosphate + GDP-D-mannose  (cytosol)

57. GDP-D-mannose dehydratase (GMAND), EC 4.2.1.47
   GDP-D-mannose → H2O + GDP-4-dehydro-6-deoxy-D-mannose  (cytosol)

58. undecaprenyl-diphosphatase (UDCPDP)
   H2O + Undecaprenyl diphosphate → H+ + Phosphate + Undecaprenyl phosphate  (cytosol)

59. glucose-1-phosphate thymidylyltransferase (G1PTT), EC 2.7.7.24
   H+ + dTTP + D-Glucose 1-phosphate → Diphosphate + dTDPglucose  (cytosol)

60. dTDPglucose 4,6-dehydratase (TDPGDH), EC 4.2.1.46
   dTDPglucose → H2O + dTDP-4-dehydro-6-deoxy-D-glucose  (cytosol)

61. dTDP-4-dehydrorhamnose 3,5-epimerase (TDPDRE), EC 5.1.3.13
   dTDP-4-dehydro-6-deoxy-D-glucose → dTDP-4-dehydro-6-deoxy-L-mannose  (cytosol)

62. dTDP-4-dehydrorhamnose reductase (TDPDRR), EC 1.1.1.133
   H+ + NADPH + dTDP-4-dehydro-6-deoxy-L-mannose → NADP+ + dTDP-L-rhamnose  (cytosol)

63. myo-inositol 1-phosphatase (MI1PP), EC 3.1.3.25
   H2O + 1D-myo-Inositol 1-phosphate → Phosphate + myo-Inositol  (cytosol)

64. glucosamine-1-phosphate N-acetyltransferase (G1PACT), EC 2.3.1.157, 2.3.1.4
   Acetyl-CoA + D-Glucosamine 1-phosphate → H+ + CoA + N-Acetyl-D-glucosamine 1-phosphate  (cytosol)

65. UDP-N-acetylglucosamine diphosphorylase (UAGDP), EC 2.7.7.23
   H+ + UTP + N-Acetyl-D-glucosamine 1-phosphate → Diphosphate + UDP-N-acetyl-D-glucosamine  (cytosol)

66. UDP-N-acetylglucosamine 1-carboxyvinyltransferase (UAGCVT), EC 2.5.1.7
   Phosphoenolpyruvate + UDP-N-acetyl-D-glucosamine → Phosphate + UDP-N-acetyl-3-O-(1-carboxyvinyl)-D-glucosamine  (cytosol)

67. UDP-N-acetylenolpyruvoylglucosamine reductase (UAPGR), EC 1.3.1.98
   H+ + NADPH + UDP-N-acetyl-3-O-(1-carboxyvinyl)-D-glucosamine → NADP+ + UDP-N-acetylmuramate  (cytosol)

68. UDP-N-acetylmuramoyl-L-alanine synthetase (UAMAS), EC 6.3.2.8
   ATP + L-Alanine + UDP-N-acetylmuramate → ADP + H+ + Phosphate + UDP-N-acetylmuramoyl-L-alanine  (cytosol)

69. UDP-N-acetylmuramoyl-L-alanyl-D-glutamate synthetase (UAMAGS), EC 6.3.2.9
   ATP + D-Glutamate + UDP-N-acetylmuramoyl-L-alanine → ADP + H+ + Phosphate + UDP-N-acetylmuramoyl-L-alanyl-D-glutamate  (cytosol)

70. UDP-N-acetylmuramoyl-L-alanyl-D-glutamyl-meso-2,6-diaminopimelate synthetase (UAAGDS), EC 6.3.2.13
   ATP + meso-2,6-Diaminoheptanedioate + UDP-N-acetylmuramoyl-L-alanyl-D-glutamate → ADP + H+ + Phosphate + UDP-N-acetylmuramoyl-L-alanyl-D-gamma-glutamyl-meso-2,6-diaminopimelate  (cytosol)